One subsystem of Geobacillus thermoglucosidasius genome-scale model (biosustain/p-thermo), a genome-scale metabolic model of an organism or community that the file does not name: 28 reactions and 14 genes.

reaction | equation | compartment | EC | gene rule | PMID
Acetyl-CoA:acetyl-CoA C-acetyltransferase | 2 Acetyl-CoA + H+ <-> CoA + Acetoacetyl-CoA | cytosol | 2.3.1.9 | RTMO01628 or RTMO00176 | -
(S)-3-Hydroxybutanoyl-CoA:NAD+ oxidoreductase | NAD+ + (S)-3-Hydroxybutanoyl-CoA <-> Acetoacetyl-CoA + NADH + H+ | cytosol | 1.1.1.35 | RTMO02306 | -
butanoyl-CoA:electron-transfer flavoprotein 2,3-oxidoreductase | Butanoyl-CoA + FAD -> Crotonoyl-CoA + FADH2 | cytosol | 1.3.8.1 | RTMO02304 or RTMO01260 or RTMO00865 or RTMO01925 | -
(S)-3-hydroxybutanoyl-CoA hydro-lyase | (S)-3-Hydroxybutanoyl-CoA <-> H2O + Crotonoyl-CoA | cytosol | 4.2.1.17 | - | -
butanoyl-CoA:acetyl-CoA C-butanoyltransferase | Butanoyl-CoA + Acetyl-CoA <-> CoA + 3-Oxohexanoyl-CoA | cytosol | 2.3.1.9, 2.3.1.16 | RTMO02611 or RTMO00176 or RTMO02305 or RTMO01628 or RTMO03780 | -
(S)-hydroxyhexanoyl-CoA:NAD+ oxidoreductase | (S)-Hydroxyhexanoyl-CoA + NAD+ <-> 3-Oxohexanoyl-CoA + NADH + H+ | cytosol | 1.1.1.35, 1.1.1.211 | RTMO02306 | -
palmitoyl-CoA:electron-transfer flavoprotein 2,3-oxidoreductase | Palmitoyl-CoA + FAD <-> trans-Hexadec-2-enoyl-CoA + FADH2 | cytosol | 1.3.3.6, 1.3.8.7, 1.3.8.8, 1.3.8.9, 1.3.99.- | RTMO01260 or RTMO02304 or RTMO00865 or RTMO04474 or RTMO01925 | -
(S)-3-Hydroxyhexadecanoyl-CoA hydro-lyase | (S)-3-Hydroxyhexadecanoyl-CoA <-> H2O + trans-Hexadec-2-enoyl-CoA | cytosol | 4.2.1.17, 4.2.1.74 | RTMO01440 or RTMO02306 or RTMO02614 or RTMO02615 | -
octanoyl-CoA:electron-transfer flavoprotein 2-oxidoreductase | FAD + Octanoyl-CoA <-> trans-Oct-2-enoyl-CoA + FADH2 | cytosol | 1.3.3.6, 1.3.8.7, 1.3.8.8, 1.3.99.- | RTMO01260 or RTMO01925 or RTMO02304 or RTMO04474 or RTMO00865 | -
(S)-Hydroxyoctanoyl-CoA hydro-lyase | (S)-Hydroxyoctanoyl-CoA <-> H2O + trans-Oct-2-enoyl-CoA | cytosol | 4.2.1.17, 4.2.1.74 | RTMO02614 or RTMO02306 or RTMO02615 or RTMO01440 | -
Octanoyl-CoA:acetyl-CoA C-acyltransferase | Acetyl-CoA + Octanoyl-CoA <-> CoA + 3-Oxodecanoyl-CoA | cytosol | 2.3.1.16 | RTMO02305 or RTMO02611 or RTMO03780 | -
(S)-hydroxydecanoyl-CoA:NAD+ oxidoreductase | (S)-Hydroxydecanoyl-CoA + NAD+ <-> 3-Oxodecanoyl-CoA + NADH + H+ | cytosol | 1.1.1.35, 1.1.1.211 | RTMO02306 | -
lauroyl-CoA:electron-transfer flavoprotein 2,3-oxidoreductase | FAD + Lauroyl-CoA <-> FADH2 + 2-trans-Dodecenoyl-CoA | cytosol | 1.3.3.6, 1.3.8.7, 1.3.8.8, 1.3.99.- | RTMO01260 or RTMO02304 or RTMO00865 or RTMO04474 or RTMO01925 | -
(S)-3-Hydroxydodecanoyl-CoA hydro-lyase | (S)-3-Hydroxydodecanoyl-CoA <-> H2O + 2-trans-Dodecenoyl-CoA | cytosol | 4.2.1.17, 4.2.1.74 | RTMO02614 or RTMO02615 or RTMO02306 or RTMO01440 | -
Lauroyl-CoA:acetyl-CoA C-acyltransferase | Acetyl-CoA + Lauroyl-CoA <-> CoA + 3-Oxotetradecanoyl-CoA | cytosol | 2.3.1.16 | RTMO02305 or RTMO02611 or RTMO03780 | -
(S)-3-Hydroxytetradecanoyl-CoA:NAD+ oxidoreductase | (S)-3-Hydroxytetradecanoyl-CoA + NAD+ <-> 3-Oxotetradecanoyl-CoA + NADH + H+ | cytosol | 1.1.1.35, 1.1.1.211 | RTMO02306 | -
tetradecanoyl-CoA:electron-transfer flavoprotein 2,3-oxidoreductase | FAD + Tetradecanoyl-CoA <-> trans-Tetradec-2-enoyl-CoA + FADH2 | cytosol | 1.3.3.6, 1.3.8.7, 1.3.8.8, 1.3.8.9, 1.3.99.- | RTMO02304 or RTMO00865 or RTMO01260 or RTMO01925 or RTMO04474 | -
(S)-3-Hydroxytetradecanoyl-CoA hydro-lyase | (S)-3-Hydroxytetradecanoyl-CoA <-> H2O + trans-Tetradec-2-enoyl-CoA | cytosol | 4.2.1.17, 4.2.1.74 | RTMO02614 or RTMO01440 or RTMO02306 or RTMO02615 | -
myristoyl-CoA:acetylCoA C-myristoyltransferase | Acetyl-CoA + Tetradecanoyl-CoA <-> CoA + 3-Oxopalmitoyl-CoA | cytosol | 2.3.1.155 | RTMO02611 or RTMO03780 or RTMO02305 | -
(S)-3-Hydroxyhexadecanoyl-CoA:NAD+ oxidoreductase | (S)-3-Hydroxyhexadecanoyl-CoA + NAD+ <-> 3-Oxopalmitoyl-CoA + NADH + H+ | cytosol | 1.1.1.35, 1.1.1.211 | RTMO02306 | -
(S)-3-hydroxydodecanoyl-CoA:NAD+ oxidoreductase | (S)-3-Hydroxydodecanoyl-CoA + NAD+ <-> 3-Oxododecanoyl-CoA + NADH + H+ | cytosol | 1.1.1.35, 1.1.1.211 | RTMO02306 | -
Decanoyl-CoA:acetyl-CoA C-acyltransferase | Decanoyl-CoA + Acetyl-CoA <-> CoA + 3-Oxododecanoyl-CoA | cytosol | 2.3.1.16 | RTMO02611 or RTMO03780 or RTMO02305 | -
(S)-Hydroxydecanoyl-CoA hydro-lyase | (S)-Hydroxydecanoyl-CoA + 3 H+ <-> trans-Dec-2-enoyl-CoA + H2O | cytosol | 4.2.1.17, 4.2.1.74 | RTMO02306 or RTMO01440 or RTMO02614 or RTMO02615 | -
decanoyl-CoA:electron-transfer flavoprotein 2,3-oxidoreductase | Decanoyl-CoA + FAD + 3 H+ <-> trans-Dec-2-enoyl-CoA + FADH2 | cytosol | 1.3.3.6, 1.3.8.7, 1.3.8.8, 1.3.99.- | RTMO01260 or RTMO02304 or RTMO04474 or RTMO01925 or RTMO00865 | -
(S)-hydroxyoctanoyl-CoA:NAD+ oxidoreductase | (S)-Hydroxyoctanoyl-CoA + NAD+ <-> 3-Oxooctanoyl-CoA + NADH + H+ | cytosol | 1.1.1.35, 1.1.1.211 | RTMO02306 | -
Hexanoyl-CoA:acetyl-CoA C-acyltransferase | Hexanoyl-CoA + Acetyl-CoA <-> CoA + 3-Oxooctanoyl-CoA | cytosol | 2.3.1.16 | RTMO02305 or RTMO03780 or RTMO02611 | -
(S)-Hydroxyhexanoyl-CoA hydro-lyase | (S)-Hydroxyhexanoyl-CoA <-> H2O + trans-Hex-2-enoyl-CoA | cytosol | 4.2.1.17, 4.2.1.74 | RTMO01440 or RTMO02614 or RTMO02306 or RTMO02615 | -
hexanoyl-CoA:electron-transfer flavoprotein 2,3-oxidoreductase | Hexanoyl-CoA + FAD <-> trans-Hex-2-enoyl-CoA + FADH2 | cytosol | 1.3.3.6, 1.3.8.1, 1.3.8.7, 1.3.8.8, 1.3.99.- | RTMO01260 or RTMO04474 or RTMO01925 or RTMO02304 or RTMO00865 | -

Genes: RTMO01628, RTMO00176, RTMO02304, RTMO01260, RTMO00865, RTMO01925, RTMO02611, RTMO02305, RTMO03780, RTMO04474, RTMO02306, RTMO02614, RTMO02615, RTMO01440

Subsystem: 00071 - Fatty acid degradation